One subsystem of AGORA2 Streptococcus agalactiae BSU247, a genome-scale metabolic model of Streptococcus agalactiae BSU247, version 2.01: 61 reactions and 34 genes.

reaction | equation | compartment | EC | gene rule | PMID
R07384 | CMP + 2 H+ + Plasmenylethanolamine ⇌ 1-Alkenyl-2-acylglycerol + CDP-ethanolamine(1-) | cytosol | - | SAG0099_RS117545 or WP_000480019.1 | -
CDP-glycerol polyglycerophosphate glycerophosphotransferase | N-Acetyl-beta-D-mannosaminyl-1,4-N-acetyl-D- glucosaminyldiphosphoundecaprenol + 45 CDPglycerol ⇌ 45 CMP + 45 H+ + Prenol-45n teichoic acid | cytosol | - | - | -
D-alanine-polyphosphoribitol ligase | 45 D-alanine + 45 ATP + Prenol-45n teichoic acid → 45 AMP + 45 H2O + 45 Diphosphate + Prenol-45n teichoic acid-alanine substituted | cytosol | - | SAG0099_RS115815 and (dltC [WP_000351975.1] or SAG0099_RS115805) and SAG0099_RS115800 and SAG0099_RS115810 | -
Teichoic acid D-alanine substituted export | Peptidoglycan polymer (n-1 subunits) + Prenol-45n teichoic acid-alanine substituted ⇌ glycerol teichoic acid (n=45), linked, D-ala substituted + Undecaprenyl phosphate | cytosol | - | - | -
UDP-N-acetylglucosamine:undecaprenylphosphate N-acetylglucosamine -1-phosphate transferase | UDP-N-acetyl-alpha-D-glucosamine(2-) + Undecaprenyl phosphate → UMP + Undecaprenyl diphospho N-acetyl-glucosamine | cytosol | 2.7.8.33 | SAG0099_RS116670 | -
Minor teichoic acid synthesis (n=30) | H2O + 30 UDP-N-acetyl-D-galactosamine(2-) + 30 UDPglucose ⇌ minor teichoic acid (acetylgalactosamine glucose phosphate, n=30) + 30 UDP + 30 UMP | cytosol | - | - | -
phospho-N-acetylmuramoyl-pentapeptide-transferase (gamma-glutamate) | UDP-N-acetylmuramoyl-L-alanyl-gamma-D-glutamyl-L-lysyl-D-alanyl-D-alanine + Undecaprenyl phosphate → Undecaprenyl-diphospho-N-acetylmuramoyl-L-alanyl-gamma-D-glutamyl-L-lysyl-D-alanyl-D-alanine + UMP | cytosol | 2.7.8.13 | SAG0099_RS117545 or WP_000480019.1 | -
UDP-N-acetylglucosamine-N-acetylmuramyl-(pentapeptide)pyrophosphoryl-undecaprenol N-acetylglucosamine transferase | Undecaprenyl-diphospho-N-acetylmuramoyl-L-alanyl-gamma-D-glutamyl-L-lysyl-D-alanyl-D-alanine + UDP-N-acetyl-alpha-D-glucosamine(2-) → H+ + Undecaprenyl-diphospho-N-acetylmuramoyl-(N-acetylglucosamine)-L-alanyl-gamma-D-glutamyl-L-lysyl-D-alanyl-D-alanine + UDP | cytosol | 2.4.1.227 | SAG0099_RS114080 or WP_000516695.1 | -
glutamine synthetase (uaaGgla) | ATP + Ammonium + Undecaprenyl-diphospho-N-acetylmuramoyl-(N-acetylglucosamine)-L-alanyl-gamma-D-glutamyl-L-lysyl-D-alanyl-D-alanine → ADP + H+ + phosphate + Undecaprenyl-diphospho-N-acetylmuramoyl-(N-acetylglucosamine)-L-alanyl-D-isoglutaminyl-L-lysyl-D-alanyl-D-alanine | cytosol | 6.3.1.2 | SAG0099_RS115680 | -
phospho-N-acetylmuramoyl-pentapeptide-transferase (meso-2,6-diaminopimelate) | Undecaprenyl phosphate + UDP-N-acetylmuramoyl-L-alanyl-D-glutamyl-meso-2,6-diaminopimeloyl-D-alanyl-D-alanine → Undecaprenyl-diphospho-N-acetylmuramoyl-L-alanyl-D-glutamyl-meso-2,6-diaminopimeloyl-D-alanyl-D-alanine + UMP | cytosol | 2.7.8.13 | SAG0099_RS117545 or WP_000480019.1 | -
UDP-N-acetylglucosamine-N-acetylmuramyl-(pentapeptide)pyrophosphoryl-undecaprenol N-acetylglucosamine transferase | UDP-N-acetyl-alpha-D-glucosamine(2-) + Undecaprenyl-diphospho-N-acetylmuramoyl-L-alanyl-D-glutamyl-meso-2,6-diaminopimeloyl-D-alanyl-D-alanine → H+ + Undecaprenyl-diphospho-N-acetylmuramoyl-(N-acetylglucosamine)-L-ala-D-glu-meso-2,6-diaminopimeloyl-D-ala-D-ala + UDP | cytosol | 2.4.1.227 | WP_000516695.1 or SAG0099_RS114080 | -
glutamine synthetase (uaagmda) | ATP + Ammonium + Undecaprenyl-diphospho-N-acetylmuramoyl-(N-acetylglucosamine)-L-ala-D-glu-meso-2,6-diaminopimeloyl-D-ala-D-ala → ADP + H+ + phosphate + Undecaprenyl-diphospho-N-acetylmuramoyl-(N-acetylglucosamine)-L-alanyl-D-glutaminyl-meso-2,6-diaminopimeloyl-D-alanyl-D-alanine | cytosol | 6.3.1.2 | SAG0099_RS115680 | -
Peptidoglycan subunit synthesis | Peptidoglycan polymer (n-1 subunits) + H+ + Undecaprenyl-diphospho-N-acetylmuramoyl-(N-acetylglucosamine)-L-ala-D-glu-meso-2,6-diaminopimeloyl-D-ala-D-ala → Peptidoglycan polymer (n subunits) + CO2 + Undecaprenyl diphosphate | cytosol | - | SAG0099_RS118255 or SAG0099_RS117595 or SAG0099_RS116590 | -
undecaprenyl-diphosphatase | H2O + Undecaprenyl diphosphate → H+ + phosphate + Undecaprenyl phosphate | cytosol | 3.6.1.27 | SAG0099_RS116680 or WP_000905328.1 | -
Teichoic acid glucose substituted export | Peptidoglycan polymer (n-1 subunits) + Prenol-45n teichoic acid-glucose substituted ⇌ glycerol teichoic acid (n=45), linked, glucose substituted + Undecaprenyl phosphate | cytosol | - | - | -
Teichoic acid unsubstituted export | Peptidoglycan polymer (n-1 subunits) + Prenol-45n teichoic acid ⇌ glycerol teichoic acid (n=45), linked, unsubstituted + Undecaprenyl phosphate | cytosol | - | - | -
Polyglycerol-phosphate alpha-glucosyltransferase | Prenol-45n teichoic acid + 45 UDPglucose ⇌ 45 H+ + Prenol-45n teichoic acid-glucose substituted + 45 UDP | cytosol | - | - | -
Ethanolamine ammonia-lyase | Ethanolamine → Acetaldehyde + Ammonium | cytosol | 4.3.1.7 | WP_000572895.1 or SAG0099_RS117150 | -
glucosamine-1-phosphate N-acetyltransferase | Acetyl-CoA + D-Glucosamine 1-phosphate → N-Acetyl-D-glucosamine 1-phosphate + CoA + H+ | cytosol | 2.3.1.157 | 1154827.3.1309_5_4.peg | -
glutamine synthetase (uaaAgld) | ATP + Ammonium + Undecaprenyl-diphospho-N-acetylmuramoyl-(N-acetylglucosamine)-L-alanyl-D-glutamyl-L-lysyl-D-alanyl-D-alanine → ADP + H+ + phosphate + Undecaprenyl-diphospho-N-acetylmuramoyl-(N-acetylglucosamine)-L-alanyl-D-glutaminyl-L-lysyl-D-alanyl-D-alanine | cytosol | 6.3.1.2 | SAG0099_RS115680 | -
Hexadecanoyl(palmitoyl)-glycerol-3-phosphate O-acyltransferase | Glycerol 3-phosphate + fa6coa,Iso-C16:0 CoA Isohexadecanoyl-CoA ⇌ 1-hexadecanoyl-sn-glycerol 3-phosphate + CoA | cytosol | - | WP_001021319.1 or (SAG0099_RS111195 and SAG0099_RS117285) | -
isoheptadecanoyl-UDP-glucosyltransferase (monoglucosyl) | 1,2-Diisoheptadecanoyl-sn-glycerol + UDPglucose ⇌ H+ + Monoglucosyl-1,2 diisoheptadecanoylglycerol + UDP | cytosol | - | - | -
isoheptadecanoyl-UDP-glucosyltransferase (diglucosyl) | Monoglucosyl-1,2 diisoheptadecanoylglycerol + UDPglucose ⇌ Diglucosyl-1,2 diisoheptadecanoylglycerol + H+ + UDP | cytosol | - | - | -
isoheptadecanoyl-lipoteichoic acid synthesis (n=24), linked, unsubstituted | 24 CDPglycerol + Diglucosyl-1,2 diisoheptadecanoylglycerol ⇌ 24 CMP + 24 H+ + Isoheptadecanoyllipoteichoic acid (n=24), linked, unsubstituted | cytosol | 2.7.8.12 | - | -
Isoheptadecanoyl-lipoteichoic acid synthesis n=24 linked glucose substituted | Isoheptadecanoyllipoteichoic acid (n=24), linked, unsubstituted + 24 UDPglucose ⇌ 24 H+ + Isoheptadecanoyllipoteichoic acid (n=24), linked, glucose substituted + 24 UDP | cytosol | - | - | -
Isoheptadecanoyl-lipoteichoic acid synthesis n=24 unlinked D-alanine substituted | 24 D-alanine + 24 ATP + Isoheptadecanoyllipoteichoic acid (n=24), linked, unsubstituted → 24 AMP + 24 H2O + Isoheptadecanoyllipoteichoic acid (n=24), linked, D-alanine substituted + 24 Diphosphate | cytosol | - | SAG0099_RS115800 | -
isoheptadecanoyl-lipoteichoic acid synthesis (n=24), linked, N-acetylglucosamine substituted | Isoheptadecanoyllipoteichoic acid (n=24), linked, unsubstituted + 24 UDP-N-acetyl-alpha-D-glucosamine(2-) ⇌ 24 H+ + Isoheptadecanoyllipoteichoic acid (n=24), linked, N-acetyl-D-glucosamine + 24 UDP | cytosol | 2.7.8.- | SAG0099_RS116670 | -
phosphoglucosamine mutase | D-Glucosamine 1-phosphate ⇌ D-Glucosamine 6-phosphate | cytosol | 5.4.2.10 | 1154827.3.1789_3.peg | -
Stearoyl-glycerol-3-phosphate O-acyltransferase | Glycerol 3-phosphate + Stearoyl-CoA (n-C18:0CoA) → 1-octadecanoyl-sn-glycerol 3-phosphate + CoA | cytosol | - | WP_001021319.1 or (SAG0099_RS117285 and SAG0099_RS111195) | -
Stearoyl-UDP-glucosyltransferase monoglucosyl | 1,2-Diacyl-sn-glycerol (dioctadecanoyl, n-C18:0) + UDPglucose → H+ + Monoglucosyl-1,2 distearoylglycerol + UDP | cytosol | - | - | -
Stearoyl-UDP-glucosyltransferase diglucosyl | Monoglucosyl-1,2 distearoylglycerol + UDPglucose → Diglucosyl-1,2 distearoylglycerol + H+ + UDP | cytosol | - | - | -
stearoyl-lipoteichoic acid synthesis (n=24), linked, unsubstituted | 24 CDPglycerol + Diglucosyl-1,2 distearoylglycerol ⇌ 24 CMP + 24 H+ + Stearoyllipoteichoic acid (n=24), linked, unsubstituted | cytosol | 2.7.8.12 | - | -
Stearoyl-lipoteichoic acsd synthesis n=24 linked glucose substituted | Stearoyllipoteichoic acid (n=24), linked, unsubstituted + 24 UDPglucose ⇌ 24 H+ + Stearoyllipoteichoic acid (n=24), linked, glucose substituted + 24 UDP | cytosol | - | - | -
Stearoyl-lipoteichoic acid synthesis n=24 unlinked D-alanine substituted | 24 D-alanine + 24 ATP + Stearoyllipoteichoic acid (n=24), linked, unsubstituted → 24 AMP + 24 H2O + 24 Diphosphate + Stearoyllipoteichoic acid (n=24), linked, D-alanine substituted | cytosol | - | SAG0099_RS115800 | -
stearoyl-lipoteichoic acid synthesis (n=24), linked, N-acetylglucosamine substituted | Stearoyllipoteichoic acid (n=24), linked, unsubstituted + 24 UDP-N-acetyl-alpha-D-glucosamine(2-) ⇌ 24 H+ + Stearoyllipoteichoic acid (n=24), linked, N-acetyl-D-glucosamine + 24 UDP | cytosol | 2.7.8.- | SAG0099_RS116670 | -
Tetradecanoyl-CoA(myristoyl)-glycerol-3-phosphate O-acyltransferase | Glycerol 3-phosphate + Tetradecanoyl-CoA (n-C14:0CoA) ⇌ 1-tetradecanoyl-sn-glycerol 3-phosphate + CoA | cytosol | - | WP_001021319.1 or (SAG0099_RS111195 and SAG0099_RS117285) | -
DTDP-4-Dehydrorhamnose 3, 5-Epimerase | dTDP-4-dehydro-6-deoxy-alpha-D-glucose(2-) → dTDP-4-dehydro-6-deoxy-L-mannose(2-) | cytosol | 5.1.3.13 | SAG0099_RS119920 or WP_000139158.1 | -
anteisoheptadecanoyl-lipoteichoic acid synthesis (n=24), linked, unsubstituted | 24 CDPglycerol + Diglucosyl-1,2 dianteisoheptadecanoylglycerol ⇌ Anteisoheptadecanoyllipoteichoic acid (n=24), linked, unsubstituted + 24 CMP + 24 H+ | cytosol | 2.7.8.12 | - | -
Anteisoheptadecanoyl-lipoteichoic acid synthesis n=24 linked glucose substituted | Anteisoheptadecanoyllipoteichoic acid (n=24), linked, unsubstituted + 24 UDPglucose ⇌ Anteisoheptadecanoyllipoteichoic acid (n=24), linked, glucose substituted + 24 H+ + 24 UDP | cytosol | - | - | -
Anteisoheptadecanoyl-lipoteichoic acid synthesis n=24 unlinked D-alanine substituted | Anteisoheptadecanoyllipoteichoic acid (n=24), linked, unsubstituted + 24 D-alanine + 24 ATP → Anteisoheptadecanoyllipoteichoic acid (n=24), linked, D-alanine substituted + 24 AMP + 24 H2O + 24 Diphosphate | cytosol | - | SAG0099_RS115800 | -
anteisoheptadecanoyl-lipoteichoic acid synthesis (n=24), linked, N-acetylglucosamine substituted | Anteisoheptadecanoyllipoteichoic acid (n=24), linked, unsubstituted + 24 UDP-N-acetyl-alpha-D-glucosamine(2-) ⇌ Anteisoheptadecanoyllipoteichoic acid (n=24), linked, N-acetyl-D-glucosamine + 24 H+ + 24 UDP | cytosol | 2.7.8.- | SAG0099_RS116670 | -
Myristoyl-lipoteichoic acid synthesis n=24 unlinked D-alanine substituted | 24 D-alanine + 24 ATP + Myristoyllipoteichoic acid (n=24), linked, unsubstituted → 24 AMP + 24 H2O + Myristoyllipoteichoic acid (n=24), linked, D-alanine substituted + 24 Diphosphate | cytosol | - | SAG0099_RS115800 | -
Palmitoyl-lipoteichoic acid synthesis n=24 unlinked D-alanine substituted | 24 D-alanine + 24 ATP + Palmitoyllipoteichoic acid (n=24), linked, unsubstituted → 24 AMP + 24 H2O + Palmitoyllipoteichoic acid (n=24), linked, D-alanine substituted + 24 Diphosphate | cytosol | - | SAG0099_RS115800 | -
Anteisopentadecanoyl-lipoteichoic acid synthesis n=24 unlinked D-alanine substituted | Anteisopentadecanoyllipoteichoic acid (n=24), linked, unsubstituted + 24 D-alanine + 24 ATP → Anteisopentadecanoyllipoteichoic acid (n=24), linked, D-alanine substituted + 24 AMP + 24 H2O + 24 Diphosphate | cytosol | - | SAG0099_RS115800 | -
Isotetradecanoyl-lipoteichoic acid synthesis n=24 unlinked D-alanine substituted | 24 D-alanine + 24 ATP + Isotetradecanoyllipoteichoic acid (n=24), linked, unsubstituted → 24 AMP + 24 H2O + Isotetradecanoyllipoteichoic acid (n=24), linked, D-alanine substituted + 24 Diphosphate | cytosol | - | SAG0099_RS115800 | -
Isopentadecanoyl-lipoteichoic acid synthesis n=24 unlinked D-alanine substituted | 24 D-alanine + 24 ATP + Isopentadecanoyllipoteichoic acid (n=24), linked, unsubstituted → 24 AMP + 24 H2O + Isopentadecanoyllipoteichoic acid (n=24), linked, D-alanine substituted + 24 Diphosphate | cytosol | - | SAG0099_RS115800 | -
Isohexadecanoyl-lipoteichoic acid synthesis n=24 unlinked D-alanine substituted | 24 D-alanine + 24 ATP + Isohexadecanoyllipoteichoic acid (n=24), linked, unsubstituted → 24 AMP + 24 H2O + Isohexadecanoyllipoteichoic acid (n=24), linked, D-alanine substituted + 24 Diphosphate | cytosol | - | SAG0099_RS115800 | -
myristoyl-lipoteichoic acid synthesis (n=24), linked, N-acetylglucosamine substituted | Myristoyllipoteichoic acid (n=24), linked, unsubstituted + 24 UDP-N-acetyl-alpha-D-glucosamine(2-) ⇌ 24 H+ + Myristoyllipoteichoic acid (n=24), linked, N-acetyl-D-glucosamine + 24 UDP | cytosol | 2.7.8.- | SAG0099_RS116670 | -
palmitoyl-lipoteichoic acid synthesis (n=24), linked, N-acetylglucosamine substituted | Palmitoyllipoteichoic acid (n=24), linked, unsubstituted + 24 UDP-N-acetyl-alpha-D-glucosamine(2-) ⇌ 24 H+ + Palmitoyllipoteichoic acid (n=24), linked, N-acetyl-D-glucosamine + 24 UDP | cytosol | 2.7.8.- | SAG0099_RS116670 | -
anteisopentadecanoyl-lipoteichoic acid synthesis (n=24), linked, N-acetylglucosamine substituted | Anteisopentadecanoyllipoteichoic acid (n=24), linked, unsubstituted + 24 UDP-N-acetyl-alpha-D-glucosamine(2-) ⇌ Anteisopentadecanoyllipoteichoic acid (n=24), linked, N-acetyl-D-glucosamine + 24 H+ + 24 UDP | cytosol | 2.7.8.- | SAG0099_RS116670 | -
isotetradecanoyl-lipoteichoic acid synthesis (n=24), linked, N-acetylglucosamine substituted | Isotetradecanoyllipoteichoic acid (n=24), linked, unsubstituted + 24 UDP-N-acetyl-alpha-D-glucosamine(2-) ⇌ 24 H+ + Isotetradecanoyllipoteichoic acid (n=24), linked, N-acetyl-D-glucosamine + 24 UDP | cytosol | 2.7.8.- | SAG0099_RS116670 | -
isopentadecanoyl-lipoteichoic acid synthesis (n=24), linked, N-acetylglucosamine substituted | Isopentadecanoyllipoteichoic acid (n=24), linked, unsubstituted + 24 UDP-N-acetyl-alpha-D-glucosamine(2-) ⇌ 24 H+ + Isopentadecanoyllipoteichoic acid (n=24), linked, N-acetyl-D-glucosamine + 24 UDP | cytosol | 2.7.8.- | SAG0099_RS116670 | -
isohexadecanoyl-lipoteichoic acid synthesis (n=24), linked, N-acetylglucosamine substituted | Isohexadecanoyllipoteichoic acid (n=24), linked, unsubstituted + 24 UDP-N-acetyl-alpha-D-glucosamine(2-) ⇌ 24 H+ + Isohexadecanoyllipoteichoic acid (n=24), linked, N-acetyl-D-glucosamine + 24 UDP | cytosol | 2.7.8.- | SAG0099_RS116670 | -
UDP-N-acetylenolpyruvoylglucosamine reductase | H+ + NADPH + UDP-N-acetyl-3-O-(1-carboxyvinyl)-D-glucosamine → NADP+ + UDP-N-acetylmuramate | cytosol | 1.1.1.158 | murB [WP_000598027.1] or SAG0099_RS111405 | -
UDP-N-acetylmuramoyl-L-alanine synthetase | L-alanine + ATP + UDP-N-acetylmuramate → ADP + H+ + phosphate + UDP-N-acetylmuramoyl-L-alanine | cytosol | 6.3.2.8 | SAG0099_RS115065 | -
UDP-N-acetylmuramoyl-L-alanyl-D-glutamate synthetase | ATP + D-Glutamate + UDP-N-acetylmuramoyl-L-alanine → ADP + H+ + phosphate + UDP-N-acetylmuramoyl-L-alanyl-D-glutamate | cytosol | 6.3.2.9 | SAG0099_RS114085 or WP_000849679.1 | -
UDP-N-acetylmuramoyl-L-alanyl-D-glutamate:L-lysine ligase | ATP + L-lysine + UDP-N-acetylmuramoyl-L-alanyl-D-glutamate ⇌ ADP + H+ + phosphate + UDP-N-acetylmuramoyl-L-alanyl-alpha-D-glutamyl-L-lysine | cytosol | - | SAG0099_RS117835 or WP_000412408.1 | -
UDP-N-acetylmuramoyl-L-alanyl-D-glutamyl-meso-2,6-diaminopimelate synthetase | meso-2,6-Diaminoheptanedioate + ATP + UDP-N-acetylmuramoyl-L-alanyl-D-glutamate → ADP + H+ + phosphate + UDP-N-acetylmuramoyl-L-alanyl-D-gamma-glutamyl-meso-2,6-diaminopimelate | cytosol | 6.3.2.13 | - | -
UDP-N-acetylmuramoyl-L-alanyl-D-glutamyl-meso-2,6-diaminopimeloyl-D-alanyl-D-alanine synthetase | D-Alanyl-D-alanine + ATP + UDP-N-acetylmuramoyl-L-alanyl-D-gamma-glutamyl-meso-2,6-diaminopimelate → ADP + H+ + phosphate + UDP-N-acetylmuramoyl-L-alanyl-D-glutamyl-meso-2,6-diaminopimeloyl-D-alanyl-D-alanine | cytosol | 6.3.2.15 | - | -
Undecaprenyl diphosphate synthase | Farnesyl diphosphate + 8 Isopentenyl diphosphate → 8 Diphosphate + Undecaprenyl diphosphate | cytosol | 2.5.1.31 | SAG0099_RS116145 | -
URFGTT | 2-Octaprenyl-6-methoxy-1,4-benzoquinone + S-Adenosyl-L-methionine → 2-Octaprenyl-3-methyl-6-methoxy-1,4-benzoquinone + S-Adenosyl-L-homocysteine + H+ | cytosol | 2.1.1.- | 1154827.3.1404_13.peg | -

Genes: SAG0099_RS116670, SAG0099_RS115815, dltC, SAG0099_RS115805, SAG0099_RS115800, SAG0099_RS115810, SAG0099_RS117835, WP_000412408.1, SAG0099_RS117545, WP_000480019.1, WP_000572895.1, SAG0099_RS117150, 1154827.3.1309_5_4.peg, SAG0099_RS115680, WP_001021319.1, SAG0099_RS111195, SAG0099_RS117285, SAG0099_RS118255, SAG0099_RS117595, SAG0099_RS116590, 1154827.3.1789_3.peg, SAG0099_RS119920, WP_000139158.1, SAG0099_RS114080, WP_000516695.1, SAG0099_RS114085, WP_000849679.1, SAG0099_RS115065, murB, SAG0099_RS111405, SAG0099_RS116680, WP_000905328.1, SAG0099_RS116145, 1154827.3.1404_13.peg

Subsystem: Cell wall biosynthesis